# Bacterial chemotaxis - Bacillus velezensis UCMB5113
KEGG pathway bamn02030
Organism: Bacillus velezensis UCMB5113 (Prokaryotes > Bacteria > Bacilli > Bacillus)
Derived from the reference map by orthology, which does not show that the pathway is active here.
Class: Cellular Processes > Cell motility

Chemotaxis is the process by which cells sense chemical gradients in their environment and then move towards more favorable conditions. In chemotaxis, events at the receptors control autophosphorylation of the CheA histidine kinase, and the phosphohistidine is the substrate for the response regulator CheY, which catalyzes the transfer of the phosphoryl group to a conserved aspartate. The resulting CheY-P can interact with the switch mechanism in the motor. This interaction causes a change in behavior, such as in direction or speed of rotation of flagella.

Interactions and regulation (reference wiring, genes placed by orthology):
Key: -> activation, -| inhibition, => induced expression, =| repressed expression, --- binding, -+- dissociation, ..> indirect effect, -/- lost interaction, ... state change.
cheA -> cheY/yneI; cheB; cheV (phosphorylation)
cheB -> mcpC group (mcpC, tlpB, mcpA, tlpA, mcpB) (demethylation, inhibition)
mcpC group -> the complex of cheW + cheA
cheY/yneI ..> the complex of fliY + fliM + fliG
cheY/yneI -+- cheC
cheC --- cheD
cheD -> mcpC group
the complex of fliY + fliM + fliG ..> the complex of motA/ytxD + motB/ytxE
cheR -> mcpC group (methylation, inhibition)
fliY -| cheY/yneI (dephosphorylation)
D-Ribose -> rbsB

Genes:
mcpC (BASU_1333): methyl-accepting chemotaxis protein [K03406]
tlpB (BASU_2746): methyl-accepting chemotaxis protein [K03406]
mcpA (BASU_2747): methyl-accepting chemotaxis protein [K03406]
tlpA (BASU_2748): methyl-accepting chemotaxis protein [K03406]
mcpB (BASU_2749): methyl-accepting chemotaxis protein [K03406]
rbsB (BASU_3232): ribose ABC transporter (ribose-binding lipoprotein) [K10439]
cheA (BASU_1583): chemotactic two-component sensor histidine kinase [K03407; EC 2.7.13.3]
cheW (BASU_1584): modulation of CheA activity in response to attractants (chemotaxis) [K03408]
cheY (BASU_1573): regulator of chemotaxis and motility [K03413]
yneI (BASU_1730): putative response regulator (CheY homolog) [K03413]
cheC (BASU_1585): signal terminating phosphatase of CheR-mediated methylation of methyl-accepting chemotaxis proteins (MCPs) [K03410]
cheB (BASU_1582): methyl-accepting chemotaxis proteins (MCP)-glutamate methylesterase [K03412; EC 3.1.1.61, 3.5.1.44]
cheV (BASU_1341): coupling protein and response regulator for CheA activity in response to attractants (chemotaxis) [K03415]
cheD (BASU_1586): sequence specific deamidase required for methylation of methyl-accepting chemotaxis proteins (MCPs) by CheR [K03411; EC 3.5.1.44]
cheR (BASU_2016): methyl-accepting chemotaxis proteins (MCPs) methyltransferase [K00575; EC 2.1.1.80]
fliG (BASU_1561): flagellar motor switching and energizing component [K02410]
fliM (BASU_1571): flagellar motor switching and energizing component [K02416]
fliY (BASU_1572): flagellar motor switching and energizing phosphatase [K02417]
motA (BASU_1303): motility protein A; MotA component of the stator flagellum complex [K02556]
ytxD (BASU_2628): putative flagellar motor component [K02556]
motB (BASU_1302): motility protein B; MotB component of the stator flagellum complex [K02557]
ytxE (BASU_2627): putative flagellar motor apparatus component [K02557]
